Fischerella-sp-NIES-3754 (paromita98/RECONSTRUCTION-OF-GENOME-SCALE-METABOLIC-MODEL): bile acid biosynthesis, neutral pathway
Organism: an organism or community that the file does not name
12 reactions.

1. Androsterone:NAD+ oxidoreductase, EC 1.1.1.213
   NAD + Androsterone ⇌ H+ + NADH + Androstanedione  (cytosol)

2. Androsterone:NADP+ oxidoreductase, EC 1.1.1.213
   NADP + Androsterone ⇌ H+ + NADPH + Androstanedione  (cytosol)

3. 3alpha,7alpha,12alpha-trihydroxy-5beta-cholanoyl-CoA:propanoyl-CoA C-acyltransferase, EC 2.3.1.176, 2.3.1.154
   Propionyl-CoA + Choloyl-CoA ⇌ CoA + 3alpha,7alpha,12alpha-Trihydroxy-5beta-24-oxocholestanoyl-CoA  (cytosol)

4. 3alpha,7alpha-Dihydroxy-5beta-cholestane:NAD+ oxidoreductase (B-specific), EC 1.1.1.213
   NAD + 5beta-Cholestane-3alpha,7alpha-diol ⇌ H+ + NADH + 7alpha-Hydroxy-5beta-cholestan-3-one  (cytosol)

5. 3alpha,7alpha-Dihydroxy-5beta-cholestane:NADP+ oxidoreductase (B-specific), EC 1.1.1.213
   NADP + 5beta-Cholestane-3alpha,7alpha-diol ⇌ H+ + NADPH + 7alpha-Hydroxy-5beta-cholestan-3-one  (cytosol)

6. 3alpha,7alpha,12alpha-Trihydroxy-5beta-cholestane:NAD+ oxidoreductase (B-specific), EC 1.1.1.213
   NAD + 3alpha,7alpha,12alpha-Trihydroxycoprostane ⇌ H+ + NADH + 7alpha,12alpha-Dihydroxy-5beta-cholestan-3-one  (cytosol)

7. 3alpha,7alpha,12alpha-Trihydroxy-5beta-cholestane:NADP+ oxidoreductase (B-specific), EC 1.1.1.213
   NADP + 3alpha,7alpha,12alpha-Trihydroxycoprostane ⇌ H+ + NADPH + 7alpha,12alpha-Dihydroxy-5beta-cholestan-3-one  (cytosol)

8. 4,8,12-Trimethyltridecanoyl-CoA:propanoyl-CoA C2-4,8,12-trimethyltridecanoyltransferase, EC 2.3.1.176, 2.3.1.154
   Propionyl-CoA + 4,8,12-Trimethyltridecanoyl-CoA ⇌ CoA + 3-Oxopristanoyl-CoA  (cytosol)

9. 3alpha-hydroxy-5alpha-pregnan-20-one:NADP+ 3-oxidoreductase(A-specific), EC 1.1.1.213
   H+ + NADPH + 5alpha-Pregnane-3,20-dione ⇌ NADP + 3-alpha-OH DHP  (cytosol)

10. Propanoyl-CoA:acetyl-CoA C-acyltransferase, EC 2.3.1.176, 2.3.1.154
   Propionyl-CoA + Chenodeoxycholoyl-CoA ⇌ CoA + 3alpha,7alpha-Dihydroxy-5beta-24-oxocholestanoyl-CoA  (cytosol)

11. 3alpha,21-dihydroxy-5alpha-pregnan-20-one:NADP+ 3-oxidoreductase(A-specific), EC 1.1.1.213
   H+ + NADPH + Allopregnane-21-ol-3,20-dione ⇌ NADP + 5-alpha-THDOC  (cytosol)

12. 5alpha-pregnane-3alpha,20alpha-diol:NADP+ oxidoreductase(A-specific), EC 1.1.1.213
   H+ + NADPH + Allopregnan-20alpha-ol-3-one ⇌ NADP + Allopregnane-3alpha,20alpha-diol  (cytosol)